One subsystem of AGORA 1.03 Serratia marcescens Db11, a genome-scale metabolic model of Serratia marcescens Db11: 8 reactions and 14 genes.

1. Alanyl Aminopeptidase (Cys-Gly), EC 3.4.11.1, 3.4.11.2, 3.4.11.23
   L-cysteinylglycine + H2O => L-cysteine + Glycine  (cytosol)
   Genes: (g.245248.CDS.691 or g.245248.CDS.3439) or g.245248.CDS.4397 or g.245248.CDS.1464 or g.245248.CDS.261 or g.245248.CDS.816 or g.245248.CDS.2389 or g.245248.CDS.816

2. Gamma-Glutamylcysteine Synthetase, EC 6.3.2.2
   ATP + L-cysteine + L-glutamate(1-) => ADP + gamma-L-Glutamyl-L-cysteine + H+ + phosphate  (cytosol)
   Genes: g.245248.CDS.712

3. Glutathione Synthetase, EC 6.3.2.3
   ATP + gamma-L-Glutamyl-L-cysteine + Glycine => ADP + Reduced glutathione + H+ + phosphate  (cytosol)
   Genes: g.245248.CDS.3150

4. glutathione disulfide reductase
   2 Reduced glutathione + NADP+ <=> Oxidized glutathione + H+ + NADPH  (cytosol)
   Genes: g.245248.CDS.3763

5. 5-Oxoproline Amidohydrolase (ATP-Hydrolysing) (Ir)
   5-oxoprolinate + ATP + 2 H2O => ADP + L-glutamate(1-) + H+ + phosphate  (cytosol)
   Genes: g.245248.CDS.80 or g.245248.CDS.3990

6. (5-Glutamyl)-peptide:amino-acid 5-glutamyltransferase
   L-3-Cyanoalanine + L-glutamate(1-) + H+ <=> gamma-Glutamyl-beta-cyanoalanine + H2O  (cytosol)
   Genes: g.245248.CDS.546 or g.245248.CDS.1492

7. (5-Glutamyl)-peptide:amino-acid 5-glutamyltransferase
   L-3-Cyanoalanine + L-glutamate(1-) + 2 H+ => gamma-Glutamyl-3-aminopropiononitrile + CO2 + H2O  (cytosol)
   Genes: g.245248.CDS.546 or g.245248.CDS.1492

8. Gamma-glutamyltransferase
   L-cysteinylglycine + L-glutamate(1-) => Reduced glutathione + H2O  (cytosol)
   Genes: g.245248.CDS.546 or g.245248.CDS.1492

Subsystem: Glutathione metabolism